One subsystem of 1122925.3 (emmamglass/ProbioticsAndWomensHealth), a genome-scale metabolic model of Paenibacillus sanguinis 2301083 = DSM 16941: 8 reactions and 7 genes.
The model file names no subsystems; reactions are grouped by the subsystem or pathway that their identifiers have in BiGG, VMH, KEGG or MetaCyc, so a group may be only a fragment of its pathway.
The model names genes by KEGG entries, such as pyg:AWM70_20205. These are probably homologs, not this organism's own genes.

reaction | equation | compartment | EC | gene rule | PMID
GLUTATHIONE PEROXIDASE 6 | H2O2 + 2 GSH -> 2 H2O + Oxidized glutathione | cytosol | 1.11.1.9 | pyg:AWM70_20205 | -
S-adenosylmethioninamine:cadaverine 3-aminopropyltransferase | Cadaverine + S-Adenosylmethioninamine <-> Aminopropylcadaverine + H+ + 5-Methylthioadenosine | cytosol | 2.5.1.16 | nda:Ndas_5174 or pxl:BS614_13810 | -
Isocitrate Dehydrogenase (Nadp+) | NADP + Isocitrate -> NADPH + CO2 + 2-Oxoglutarate | cytosol | 1.1.1.42 | plen:EIM92_19565 | -
(5-Glutamyl)-peptide:amino-acid 5-glutamyltransferase | R-S-Glutathione + H2O <-> R-S-Cysteinylglycine + L-Glutamate | cytosol | 2.3.2.2 | pxl:BS614_06235 | -
Glutathione Gamma-Glutamylaminopeptidase | H2O + GSH <-> L-Glutamate + Cys-Gly | cytosol | 2.3.2.2, 3.4.19.13 | pxl:BS614_06235 | -
L-cysteinylglycine dipeptidase | Cys-Gly + H2O <-> Glycine + L-Cysteine | cytosol | 3.4.11.1, 3.4.11.2, 3.4.11.23 | apr:Apre_0316 or nev:NTE_00443 | -
Cytosol Aminopeptidase | R-S-Cysteinylglycine + H2O <-> R-S-Alanine + Glycine | cytosol | 3.4.11.1, 3.4.11.2, 3.4.11.23 | apr:Apre_0316 or nev:NTE_00443 | -
Glutathione:L-Amino-Acid 5-Glutamyltransferase | L-Amino acid + GSH <-> (5-L-Glutamyl)-L-amino acid + Cys-Gly | cytosol | 2.3.2.2 | pxl:BS614_06235 | -

Genes: pyg:AWM70_20205, apr:Apre_0316, nev:NTE_00443, nda:Ndas_5174, pxl:BS614_13810, plen:EIM92_19565, pxl:BS614_06235

Subsystem: Glutathione metabolism